Lactobacillus rhamnosus strain LR5 (Tjmoutinho/Lactobacillus): Phenylalanine metabolism
Organism: Lacticaseibacillus rhamnosus
3 reactions and 6 genes.
The model file names no subsystems; reactions are grouped by the subsystem or pathway that their identifiers have in BiGG, VMH, KEGG or MetaCyc, so a group may be only a fragment of its pathway.

reaction | equation | compartment | EC | gene rule | PMID
2-phenylacetamide amidohydrolase | H2O + H+ + 2-Phenylacetamide ⇌ NH3 + PACT | cytosol | 3.5.1.4 | 47715_._310_._peg_._2931 | -
acetaldehyde:NAD+ oxidoreductase (CoA-acetylating) | NAD + CoA + Acetaldehyde ⇌ NADH + Acetyl-CoA + H+ | cytosol | 1.2.1.10 | 47715_._310_._peg_._701 | -
L-Phenylalanine:2-oxoglutarate aminotransferase | 2-Oxoglutarate + L-Phenylalanine ⇌ L-Glutamate + Phenylpyruvate | cytosol | 2.6.1.1, 2.6.1.5, 2.6.1.57 | (47715_._310_._peg_._2095 or 47715_._310_._peg_._762) or (47715_._310_._peg_._1394 or 47715_._310_._peg_._1405) | -

Genes: 47715_._310_._peg_._2931, 47715_._310_._peg_._701, 47715_._310_._peg_._2095, 47715_._310_._peg_._762, 47715_._310_._peg_._1394, 47715_._310_._peg_._1405